One subsystem of Model Exported from COBRA Toolbox (emilpaulitz/PCM), a genome-scale metabolic model of an organism or community that the file does not name: 7 reactions and 47 genes.

1. NAD+ phosphohydrolase, EC 3.6.1.22, 3.6.1.9
   H2O, water + Nicotinamide adenine dinucleotide => Adenosine 5-monophosphate + 2 H+, proton + Nicotinamide D-ribonucleotide  (chloroplast)
   Genes: LOC109844647
   Note: Imported from aragem model, gpr from Uniprot

2. nicotinamide amidohydrolase, EC 3.5.1.19
   H2O, water + H+, proton + Nicotinamide => Ammonia + Nicotinate  (chloroplast)
   Genes: GRMZM2G022192_T01.CDS or GRMZM5G819320_T01.CDS or GRMZM2G022192_T03.CDS or GRMZM5G819320_T02.CDS or GRMZM2G022192_T02.CDS or GRMZM2G443495_T02.CDS or GRMZM2G053466_T07.CDS or GRMZM2G169087_T01.CDS or GRMZM2G117614_T01.CDS or GRMZM2G053466_T08.CDS or GRMZM2G117614_T04.CDS or GRMZM2G111309_T01.CDS or GRMZM2G053466_T04.CDS or GRMZM2G443495_T04.CDS or GRMZM2G443495_T05.CDS or GRMZM2G159542_T02.CDS or GRMZM2G117614_T03.CDS or GRMZM2G443495_T01.CDS or GRMZM2G053466_T03.CDS or GRMZM2G159542_T01.CDS or GRMZM2G053466_T01.CDS or GRMZM2G053466_T02.CDS or GRMZM2G103825_T01.CDS or GRMZM2G023023_T01.CDS or GRMZM2G053466_T06.CDS or GRMZM2G443495_T03.CDS or GRMZM2G117614_T02.CDS or GRMZM2G053466_T05.CDS
   Note: Evidence and GPR from Uniprot or BRENDA

3. 5-phospho-alpha-D-ribose 1-diphosphate:nicotinate ligase (ADP, diphosphate-forming), EC 6.3.4.21
   H2O, water + Adenosine 5-triphosphate + 5-Phosphoribosyl 1-pyrophosphate + Nicotinate => Adenosine 5-diphosphate + Orthophosphate + Diphosphate, Pyrophosphate + H+, proton + Nicotinic acid ribonucleotide  (chloroplast)
   Genes: Potri.007G045400 or Potri.005G139800
   Note: Evidence and GPR from Uniprot or BRENDA

4. ATP:nicotinamide-nucleotide adenylyltransferase, EC 2.7.7.1, 2.7.7.18
   Adenosine 5-triphosphate + H+, proton + Nicotinic acid ribonucleotide => Diphosphate, Pyrophosphate + Deamino-NAD+  (chloroplast)
   Genes: Potri.005G032300 or Potri.013G021900 or Potri.T047200
   Note: Evidence and GPR from Uniprot or BRENDA

5. deamido-NAD+:L-glutamine amido-ligase (AMP-forming), EC 6.3.5.1
   H2O, water + Adenosine 5-triphosphate + Glutamine + Deamino-NAD+ => Nicotinamide adenine dinucleotide + Diphosphate, Pyrophosphate + Adenosine 5-monophosphate + Glutamate + H+, proton  (chloroplast)
   Genes: Potri.003G143700 or Potri.001G087400
   Note: Evidence and GPR from Uniprot or BRENDA

6. nicotinamide ribonucleotide phosphohydrolase, EC 3.1.3.5
   H2O, water + Nicotinamide D-ribonucleotide => Orthophosphate + Nicotinamide-beta-riboside  (chloroplast)
   Genes: lcl_NC_033798.1_prot_XP_020267144.1_287 or lcl_NC_033798.1_prot_XP_020267145.1_288
   Note: Evidence and GPR from Uniprot or BRENDA

7. ATP:beta-D-ribosylnicotinate 5-phosphotransferase, EC 2.7.1.173
   Adenosine 5-triphosphate + Nicotinate D-ribonucleoside => Adenosine 5-diphosphate + H+, proton + Nicotinic acid ribonucleotide  (chloroplast)
   Genes: lcl_NC_033796.1_prot_XP_020258529.1_2037 or lcl_NC_033800.1_prot_XP_020275742.1_4023 or lcl_NC_033800.1_prot_XP_020275743.1_4028 or lcl_NC_033800.1_prot_XP_020275744.1_4024 or lcl_NC_033800.1_prot_XP_020275745.1_4025 or lcl_NC_033800.1_prot_XP_020275746.1_4026 or lcl_NC_033800.1_prot_XP_020275747.1_4027 or lcl_NC_033800.1_prot_XP_020275748.1_4029 or lcl_NC_033800.1_prot_XP_020275749.1_4030
   Note: Evidence and GPR from Uniprot or BRENDA

Genes: LOC109844647, lcl_NC_033798.1_prot_XP_020267144.1_287, lcl_NC_033798.1_prot_XP_020267145.1_288, lcl_NC_033796.1_prot_XP_020258529.1_2037, lcl_NC_033800.1_prot_XP_020275742.1_4023, lcl_NC_033800.1_prot_XP_020275743.1_4028, lcl_NC_033800.1_prot_XP_020275744.1_4024, lcl_NC_033800.1_prot_XP_020275745.1_4025, lcl_NC_033800.1_prot_XP_020275746.1_4026, lcl_NC_033800.1_prot_XP_020275747.1_4027, lcl_NC_033800.1_prot_XP_020275748.1_4029, lcl_NC_033800.1_prot_XP_020275749.1_4030, GRMZM2G022192_T01.CDS, GRMZM5G819320_T01.CDS, GRMZM2G022192_T03.CDS, GRMZM5G819320_T02.CDS, GRMZM2G022192_T02.CDS, GRMZM2G443495_T02.CDS, GRMZM2G053466_T07.CDS, GRMZM2G169087_T01.CDS, GRMZM2G117614_T01.CDS, GRMZM2G053466_T08.CDS, GRMZM2G117614_T04.CDS, GRMZM2G111309_T01.CDS, GRMZM2G053466_T04.CDS, GRMZM2G443495_T04.CDS, GRMZM2G443495_T05.CDS, GRMZM2G159542_T02.CDS, GRMZM2G117614_T03.CDS, GRMZM2G443495_T01.CDS, GRMZM2G053466_T03.CDS, GRMZM2G159542_T01.CDS, GRMZM2G053466_T01.CDS, GRMZM2G053466_T02.CDS, GRMZM2G103825_T01.CDS, GRMZM2G023023_T01.CDS, GRMZM2G053466_T06.CDS, GRMZM2G443495_T03.CDS, GRMZM2G117614_T02.CDS, GRMZM2G053466_T05.CDS, Potri.003G143700, Potri.001G087400, Potri.007G045400, Potri.005G139800, Potri.005G032300, Potri.013G021900, Potri.T047200

Subsystem: MetaCyc:NAD salvage (plants)